One subsystem of The Consensus Genome-Scale Metabolic Model of Yeast (hongzhonglu/digital_cell_course), a genome-scale metabolic model of Saccharomyces cerevisiae S288C: 26 reactions and 7 genes.

- H+ + NADPH + trans-but-2-enoyl-ACP => NADP(+) + butanoyl-ACP in the mitochondrion. enoyl-ACP reductase (butanoyl-ACP) (EC 1.3.1.104), encoded by ETR1 [YBR026C]. PMID 11509667.
- H+ + NADPH + trans-hex-2-enoyl-ACP => NADP(+) + hexanoyl-ACP in the mitochondrion. enoyl-ACP reductase (hexanoyl-ACP) (EC 1.3.1.104), encoded by ETR1 [YBR026C]. PMID 11509667.
- H+ + NADPH + trans-oct-2-enoyl-ACP => NADP(+) + octanoyl-ACP in the mitochondrion. enoyl-ACP reductase (octanoyl-ACP) (EC 1.3.1.104), encoded by ETR1 [YBR026C]. PMID 11509667.
- lauroyl-CoA + malonyl-CoA + H+ => CO2 + CoA + 3-oxotetradecanoyl-CoA in the endoplasmic reticulum membrane. elongase I (3-oxotetradecanoyl-CoA) (EC 2.3.1.199), encoded by ELO1 [YJL196C]. PMID 22345606.
- H+ + 3-oxotetradecanoyl-CoA + NADPH => NADP(+) + (S)-3-hydroxytetradecanoyl-CoA in the endoplasmic reticulum membrane. B-ketoacyl-CoA reductase ((S)-3-hydroxytetradecanoyl-CoA) (EC 1.1.1.330), encoded by IFA38 [YBR159W]. PMID 22345606.
- H+ + 3-oxooctadecanoyl-CoA + NADPH => NADP(+) + 3-hydroxyoctadecanoyl-CoA in the endoplasmic reticulum membrane. B-ketoacyl-CoA reductase (3-hydroxyoctadecanoyl-CoA) (EC 1.1.1.330), encoded by IFA38 [YBR159W]. PMID 22345606.
- H+ + NADPH + trans-tetradec-2-enoyl-CoA => myristoyl-CoA + NADP(+) in the endoplasmic reticulum membrane. trans-2-enoyl-CoA reductase (n-C14:0CoA) (EC 1.3.1.93), encoded by TSC13 [YDL015C]. PMID 22345606.
- malonyl-CoA + H+ + myristoyl-CoA => CO2 + CoA + 3-oxopalmitoyl-CoA in the endoplasmic reticulum membrane. elongase I (3-oxopalmitoyl-CoA) (EC 2.3.1.199), encoded by ELO1 [YJL196C]. PMID 22345606.
- H+ + 3-oxopalmitoyl-CoA + NADPH => NADP(+) + (S)-3-hydroxypalmitoyl-CoA in the endoplasmic reticulum membrane. B-ketoacyl-CoA reductase ((S)-3-hydroxypalmitoyl-CoA) (EC 1.1.1.330), encoded by IFA38 [YBR159W]. PMID 22345606.
- H+ + NADPH + trans-hexadec-2-enoyl-CoA => palmitoyl-CoA + NADP(+) in the endoplasmic reticulum membrane. trans-2-enoyl-CoA reductase (n-C16:0CoA) (EC 1.3.1.93), encoded by TSC13 [YDL015C]. PMID 22345606.
- H+ + palmitoyl-CoA + oxygen + NADH => 2 H2O + palmitoleoyl-CoA(4-) + NAD in the endoplasmic reticulum membrane. palmitoyl-CoA desaturase (n-C16:0CoA -> n-C16:1CoA), ER membrane (EC 1.14.19.1), encoded by OLE1 [YGL055W]. PMID 22345606.
- H+ + NADPH + trans-octadec-2-enoyl-CoA => stearoyl-CoA + NADP(+) in the endoplasmic reticulum membrane. trans-2-enoyl-CoA reductase (n-C18:0CoA) (EC 1.3.1.93), encoded by TSC13 [YDL015C]. PMID 22345606.
- malonyl-CoA + H+ + stearoyl-CoA => CO2 + CoA + 3-oxoicosanoyl-CoA in the endoplasmic reticulum membrane. elongase II or III (3-oxoicosanoyl-CoA) (EC 2.3.1.199), encoded by ELO2 [YCR034W] or ELO3 [YLR372W]. PMID 22345606.
- H+ + 3-oxoicosanoyl-CoA + NADPH => NADP(+) + 3-hydroxyicosanoyl-CoA in the endoplasmic reticulum membrane. B-ketoacyl-CoA reductase (3-hydroxyicosanoyl-CoA) (EC 1.1.1.330), encoded by IFA38 [YBR159W]. PMID 22345606.
- H+ + stearoyl-CoA + oxygen + NADH => 2 H2O + NAD + oleoyl-CoA in the endoplasmic reticulum membrane. stearoyl-CoA desaturase (n-C18:0CoA -> n-C18:1CoA), ER membrane (EC 1.14.19.1), encoded by OLE1 [YGL055W]. PMID 22345606.
- H+ + NADPH + trans-icos-2-enoyl-CoA => icosanoyl-CoA + NADP(+) in the endoplasmic reticulum membrane. trans-2-enoyl-CoA reductase (n-C20:0CoA) (EC 1.3.1.93), encoded by TSC13 [YDL015C]. PMID 22345606.
- malonyl-CoA + H+ + icosanoyl-CoA => CO2 + CoA + 3-oxodocosanoyl-CoA in the endoplasmic reticulum membrane. elongase II or III (3-oxodocosanoyl-CoA) (EC 2.3.1.199), encoded by ELO2 [YCR034W] or ELO3 [YLR372W]. PMID 22345606.
- H+ + 3-oxodocosanoyl-CoA + NADPH => NADP(+) + 3-hydroxydocosanoyl-CoA in the endoplasmic reticulum membrane. B-ketoacyl-CoA reductase (3-hydroxydocosanoyl-CoA) (EC 1.1.1.330), encoded by IFA38 [YBR159W]. PMID 22345606.
- H+ + NADPH + trans-docos-2-enoyl-CoA => docosanoyl-CoA + NADP(+) in the endoplasmic reticulum membrane. trans-2-enoyl-CoA reductase (n-C22:0CoA) (EC 1.3.1.93), encoded by TSC13 [YDL015C]. PMID 22345606.
- malonyl-CoA + H+ + docosanoyl-CoA => CO2 + CoA + 3-oxotetracosanoyl-CoA in the endoplasmic reticulum membrane. elongase II or III (3-oxotetracosanoyl-CoA) (EC 2.3.1.199), encoded by ELO2 [YCR034W] or ELO3 [YLR372W]. PMID 22345606.
- H+ + 3-oxotetracosanoyl-CoA + NADPH => NADP(+) + 3-hydroxytetracosanoyl-CoA in the endoplasmic reticulum membrane. B-ketoacyl-CoA reductase (3-hydroxytetracosanoyl-CoA) (EC 1.1.1.330), encoded by IFA38 [YBR159W]. PMID 22345606. MetaNetX ID curated (PR #220)
- H+ + NADPH + trans-tetracos-2-enoyl-CoA => tetracosanoyl-CoA + NADP(+) in the endoplasmic reticulum membrane. trans-2-enoyl-CoA reductase (n-C24:0CoA) (EC 1.3.1.93), encoded by TSC13 [YDL015C]. PMID 22345606.
- malonyl-CoA + H+ + tetracosanoyl-CoA => CO2 + CoA + 3-oxohexacosanoyl-CoA in the endoplasmic reticulum membrane. elongase III (3-oxohexacosanoyl-CoA) (EC 2.3.1.199), encoded by ELO3 [YLR372W]. PMID 22345606.
- H+ + 3-oxohexacosanoyl-CoA + NADPH => NADP(+) + (S)-3-hydroxyhexacosanoyl-CoA in the endoplasmic reticulum membrane. B-ketoacyl-CoA reductase ((S)-3-hydroxyhexacosanoyl-CoA) (EC 1.1.1.330), encoded by IFA38 [YBR159W]. PMID 22345606.
- H+ + NADPH + trans-hexacos-2-enoyl-CoA => NADP(+) + hexacosanoyl-CoA in the endoplasmic reticulum membrane. trans-2-enoyl-CoA reductase (n-C26:0CoA) (EC 1.3.1.93), encoded by TSC13 [YDL015C]. PMID 22345606.
- H2O + trans-2,cis-9-octadecadienoyl-CoA => CoA + H+ + (9Z,12Z)-octadecadienoate in the cytoplasm. palmitoyl-CoA hydrolase (EC 3.1.2.-, 3.1.2.2), no gene assigned. metabolites observed in metabolomics data (PR #156)

Subsystem: Biosynthesis of unsaturated fatty acids